Gut microbiome atlas model msp_0831: Phenylalanine, tyrosine and tryptophan biosynthesis
Organism: Faecalicoccus pleomorphus (metagenomic species pangenome msp_0831)
12 reactions.
The model file names no subsystems; reactions are grouped by the subsystem or pathway that their identifiers have in BiGG, VMH, KEGG or MetaCyc, so a group may be only a fragment of its pathway.

1. L-Arogenate hydro-lyase (decarboxylating) (rxn00490), EC 4.2.1.51, 4.2.1.91
   H+ + Pretyrosine => H2O + CO2 + L-Phenylalanine  (cytosol)

2. L-Aspartate:2-oxoglutarate aminotransferase (rxn01270), EC 2.6.1.57, 2.6.1.78
   Oxaloacetate + Pretyrosine <=> L-Aspartate + Prephenate  (cytosol)

3. Prephenate hydro-lyase (decarboxylating) (rxn01000), EC 4.2.1.51, 4.2.1.91
   H+ + Prephenate => H2O + CO2 + Phenylpyruvate  (cytosol)

4. Prephenate:NAD+ oxidoreductase(decarboxylating) (rxn01268), EC 1.3.1.12, 1.3.1.43, 1.3.1.52
   NAD + Prephenate => NADH + CO2 + p-hydroxyphenylpyruvate  (cytosol)

5. Phosphoenolpyruvate:D-erythrose-4-phosphate (rxn01332), EC 2.5.1.54, 4.1.2.15
   H2O + Phosphoenolpyruvate + D-Erythrose4-phosphate => Phosphate + H+ + DAHP  (cytosol)

6. 2-Dehydro-3-deoxy-D-arabino-heptonate 7-phosphate phosphate-lyase (rxn02212), EC 4.2.3.4, 4.6.1.3
   DAHP => Phosphate + H+ + 5-Dehydroquinate  (cytosol)

7. 3-Dehydroquinate hydro-lyase (rxn02213), EC 4.2.1.10
   5-Dehydroquinate => H2O + 3-Dehydroshikimate  (cytosol)

8. 3-Dehydroshikimate hydro-lyase (rxn01188), EC 4.2.1.-
   3-Dehydroshikimate => H2O + Protocatechuate  (cytosol)

9. ATP:shikimate 3-phosphotransferase (rxn01739), EC 2.7.1.71
   ATP + Shikimate => ADP + 3-phosphoshikimate  (cytosol)

10. Phosphoenolpyruvate:3-phosphoshikimate (rxn02476), EC 2.5.1.19
   Phosphoenolpyruvate + 3-phosphoshikimate <=> Phosphate + H+ + 5-O--1-Carboxyvinyl-3-phosphoshikimate  (cytosol)

11. 5-O-(1-Carboxyvinyl)-3-phosphoshikimate phosphate-lyase (rxn01255), EC 4.2.3.5
   5-O--1-Carboxyvinyl-3-phosphoshikimate => Phosphate + H+ + Chorismate  (cytosol)

12. Chorismate pyruvatemutase (rxn01256), EC 5.4.99.5
   Chorismate => Prephenate  (cytosol)